# De Novo Triacylglycerol Biosynthesis TG(20:3(5Z,8Z,11Z)/18:3(6Z,9Z,12Z)/22:1(13Z)) (SMP0023235, PW024110)

Organism: Homo sapiens
Category: Metabolic

## Description
A triglyceride (TG, triacylglycerol, TAG, or triacylglyceride) is an ester derived from glycerol and three fatty acids. Triglycerides are the main constituents of body fat in humans and other animals, as well as vegetable fat. They are also present in the blood to enable the bidirectional transference of adipose fat and blood glucose from the liver, and are a major component of human skin oils. (Wikipedia) De novo biosynthesis of triglycerides is also known as the phosphatidic acid pathway, and it is mainly associated with the liver and adipose tissue. All membrane-localized enzymes are coloured dark green in the image. First, dihydroxyacetone phosphate (or glycerone phosphate) from glycolysis is used by the cytosolic enzyme glycerol-3-phosphate dehydrogenase [NAD(+)] to synthesize sn-glycerol 3-phosphate. Second, the mitochondrial outer membrane enzyme glycerol-3-phosphate acyltransferase esterifies an acyl-group to the sn-1 position of sn-glycerol 3-phosphate to form 1-acyl-sn-glycerol 3-phosphate (lysophosphatidic acid or LPA). The next three steps are localized to the endoplasmic reticulum membrane. The enzyme 1-acyl-sn-glycerol-3-phosphate acyltransferase converts LPA into phosphatidic acid (1,2-diacyl-sn-glycerol 3-phosphate) by esterifying an acyl-group to the sn-2 position of the glycerol backbone. Next, magnesium-dependent phosphatidate phosphatase catalyzes the conversion of phosphatidic acid into diacylglycerol. Last, the enzyme diacylglycerol O-acyltransferase synthesizes triacylglycerol from diacylglycerol and a fatty acyl-CoA.

## Reactions and transport
1. NADH + Dihydroxyacetone phosphate + Hydrogen Ion => NAD + Glycerol 3-phosphate; enzyme: Glycerol-3-phosphate dehydrogenase [NAD(+)], cytoplasmic (GPD1)
2. Meadoyl-CoA + Glycerol 3-phosphate => Coenzyme A + LPA(20:3(5Z,8Z,11Z)/0:0); enzyme: Glycerol-3-phosphate acyltransferase 1, mitochondrial (GPAM)
3. gamma-Linolenoyl-CoA + LPA(20:3(5Z,8Z,11Z)/0:0) => Coenzyme A + PA(20:3(5Z,8Z,11Z)/18:3(6Z,9Z,12Z)); enzyme: 1-acyl-sn-glycerol-3-phosphate acyltransferase alpha (AGPAT1)
4. Water + PA(20:3(5Z,8Z,11Z)/18:3(6Z,9Z,12Z)) => Phosphate + DG(20:3(5Z,8Z,11Z)/18:3(6Z,9Z,12Z)/0:0); enzyme: Phosphatidate phosphatase LPIN1 (LPIN1)
5. DG(20:3(5Z,8Z,11Z)/18:3(6Z,9Z,12Z)/0:0) + Erucoyl-CoA => Coenzyme A + TG(20:3(5Z,8Z,11Z)/18:3(6Z,9Z,12Z)/22:1(13Z)); enzyme: Diacylglycerol O-acyltransferase 1 (DGAT1)

## Linked pathways
Glycolysis via Dihydroxyacetone phosphate

## Proteins
Glycerol-3-phosphate acyltransferase 1, mitochondrial (GPAM, Q9HCL2); Glycerol-3-phosphate dehydrogenase [NAD(+)], cytoplasmic (GPD1, P21695); 1-acyl-sn-glycerol-3-phosphate acyltransferase alpha (AGPAT1, Q99943); Diacylglycerol O-acyltransferase 1 (DGAT1, O75907); Phosphatidate phosphatase LPIN1 (LPIN1, Q14693)

## Metabolites
Coenzyme A; DG(20:3(5Z,8Z,11Z)/18:3(6Z,9Z,12Z)/0:0); Dihydroxyacetone phosphate; Erucoyl-CoA; Glycerol 3-phosphate; Hydrogen Ion; LPA(20:3(5Z,8Z,11Z)/0:0); Meadoyl-CoA; NAD; NADH; PA(20:3(5Z,8Z,11Z)/18:3(6Z,9Z,12Z)); Phosphate; TG(20:3(5Z,8Z,11Z)/18:3(6Z,9Z,12Z)/22:1(13Z)); Water; gamma-Linolenoyl-CoA

## References
PMID 18238778, PMID 21873652, PMID 16214399, PMID 8944226, PMID 24549054, PMID 7772607, PMID 14702039, PMID 17974005